One subsystem of Path2Models BMID000000141725, a genome-scale metabolic model of Borrelia burgdorferi (strain ATCC 35210 / B31 / CIP 102532 / DSM 4680): 9 reactions and 11 genes.
The model assigns no subsystems; reactions are grouped by the KEGG pathway of their KEGG reaction, so a group may be only a fragment of its pathway. Arrows are two-way because the pipeline did not curate directions.

1. CDP-diacylglycerol:choline O-phosphatidyltransferase, EC 2.7.8.24
   H(+) + a 1,2-diacyl-sn-glycero-3-phosphocholine + CMP ⇌ a CDP-diacylglycerol + choline  (intracellular)
   Genes: BB_0249

2. CDP-diacylglycerol:sn-glycerol-3-phosphate 3-phosphatidyltransferase, EC 2.7.8.5
   H(+) + CMP + 3-(3-sn-phosphatidyl)-sn-glycerol 1-phosphate ⇌ a CDP-diacylglycerol + sn-glycerol 3-phosphate(2-)  (intracellular)
   Genes: BB_0721 or MetaCyc_G9SO_730_MONOMER

3. CTP:phosphatidate cytidyltransferase, EC 2.7.7.41
   H(+) + diphosphate(3-) + a CDP-diacylglycerol ⇌ H(+) + a 1,2-diacylglycerol-3-phosphate + CTP(3-)  (intracellular)

4. acyl-CoA:1-acyl-sn-glycerol-3-phosphate 2-O-acyltransferase, EC 2.3.1.51
   a 1,2-diacylglycerol-3-phosphate + CoA ⇌ 1-acyl-sn-glycerol 3-phosphate + acyl-CoA  (intracellular)
   Genes: BB_0037 or MetaCyc_G9SO_37_MONOMER

5. acyl-CoA:sn-glycerol-3-phosphate 1-O-acyltransferase, EC 2.3.1.15
   CoA + 1-acyl-sn-glycerol 3-phosphate ⇌ acyl-CoA + sn-glycerol 3-phosphate(2-)  (intracellular)
   Genes: BB_0327 or MetaCyc_G9SO_325_MONOMER

6. sn-Glycerol-3-phosphate:NAD+ 2-oxidoreductase, EC 1.1.1.261, 1.1.1.8, 1.1.1.94
   H(+) + NADH(2-) + glycerone phosphate ⇌ sn-glycerol 3-phosphate(2-) + NAD(+)  (intracellular)
   Genes: BB_0368 or MetaCyc_G9SO_243_MONOMER or MetaCyc_G9SO_365_MONOMER

7. sn-Glycerol-3-phosphate:NADP+ 2-oxidoreductase, EC 1.1.1.261, 1.1.1.94
   H(+) + NADPH + glycerone phosphate ⇌ NADP(+) + sn-glycerol 3-phosphate(2-)  (intracellular)
   Genes: BB_0368 or MetaCyc_G9SO_243_MONOMER or MetaCyc_G9SO_365_MONOMER

8. sn-Glycerol-3-phosphate:(acceptor) 2-oxidoreductase, EC 1.1.5.3, 1.1.99.5
   H(+) + sn-glycerol 3-phosphate(2-) + FAD ⇌ H(+) + FADH2 + glycerone phosphate  (intracellular)
   Genes: BB_0243

9. Phosphatidylglycerophosphate phosphohydrolase, EC 3.1.3.27
   H2O + 3-(3-sn-phosphatidyl)-sn-glycerol 1-phosphate ⇌ sn-glycerol 3-phosphate(2-) + phosphate  (intracellular)

Subsystem: Glycerophospholipid metabolism